palmitate biosynthesis I (animals and fungi) in Faecalibacterium prausnitzii
Subsystem of Generated by homology with MetaCyc database (JunGeng/Microbiota-D3), a genome-scale metabolic model of Faecalibacterium prausnitzii. It holds 8 reactions and 2 genes.

1. (R)-3-hydroxypalmitoyl-[acyl-carrier-protein]:NADP+ oxidoreductase;(R)-3-hydroxypalmitoyl-[acp] reductase, EC 2.3.1.86, 2.3.1.85, 1.1.1.100
   3-oxohexadecanoyl-acp + NADPH + H+ → NADP+ + O-(S-3R-hydroxyhexadecanoylpantetheine-4'-phosphoryl)-L-serine residue  (system)
   Genes: WP_005935309.1

2. (R)-3-hydroxyhexanoyl-[acyl-carrier-protein]:NADP+ oxidoreductase;(R)-3-hydroxyhexanoyl-[acp] reductase, EC 2.3.1.86, 2.3.1.85, 1.1.1.100
   3-Oxohexanoyl-[acp] + NADPH + H+ → NADP+ + D-3-Hydroxyhexanoyl-[acp]  (system)
   Genes: WP_005935309.1

3. acetoacetyl-[acp] reductase;acetoacyl-[acp] reductase;acetoacetyl-[acyl-carrier-protein]:NADPH+ oxidoreductase;acetoacetyl-[acyl-carrier protein] reductase;3-oxoacyl-[acyl-carrier-protein] reductase, EC 2.3.1.86, 2.3.1.85, 1.1.1.100
   Acetoacetyl-ACP + NADPH + H+ → Beta-3-hydroxybutyryl-ACPs + NADP+  (system)
   Genes: WP_005935309.1

4. (R)-3-hydroxydodecanoyl-[acp] reductase;(R)-3-hydroxydodecanoyl-[acyl-carrier-protein]:NADP+ oxidoreductase, EC 2.3.1.86, 2.3.1.85, 1.1.1.100
   3-oxododecanoyl-acp + NADPH + H+ → NADP+ + D-3-Hydroxydodecanoyl-[acp]  (system)
   Genes: WP_005935309.1

5. (R)-3-hydroxydecanoyl-[acp] reductase;(R)-3-hydroxydecanoyl-[acyl-carrier-protein]:NADP+ oxidoreductase, EC 2.3.1.86, 2.3.1.85, 1.1.1.100
   3-oxodecanoyl-acp + NADPH + H+ → (R)-3-Hydroxydecanoyl-[acyl-carrier protein] + NADP+  (system)
   Genes: WP_005935309.1

6. (R)3-hydroxydecenoyl-[acp]-[acyl-carrier protein]hydro-lyase (trans-Delta2-decenoyl-[acyl-carrier-protein]-forming);(R)-3-hydroxydecanoyl-[acp] dehydratase;(3R)-3-hydroxydecanoyl-[acyl-carrier protein] dehydratase;3-hydroxydecanoyl-[acp] dehydrase;(3R)-3-hydroxydecanoyl-[acp] dehydratase;3-hydroxydecanoyl-[acyl-carrier-protein] dehydratase, EC 2.3.1.86, 2.3.1.85, 4.2.1.59
   (R)-3-Hydroxydecanoyl-[acyl-carrier protein] → O-(S-2E-decenoylpantetheine-4'-phosphoryl)-L-serine residue + H2O  (system)
   Genes: WP_005935313.1

7. (R)-3-hydroxyoctanoyl-[acyl-carrier-protein]:NADP+ oxidoreductase;(R)-3-hydroxyoctanoyl-[acp] reductase, EC 2.3.1.86, 2.3.1.85, 1.1.1.100
   3-oxooctanoyl-acp + NADPH + H+ → 3-Hydroxy-octanoyl-ACPs + NADP+  (system)
   Genes: WP_005935309.1

8. (R)-3-hydroxymyristoyl-[acp] reductase;(R)-3-hydroxymyristoyl-[acyl-carrier-protein]:NADP+ oxidoreductase, EC 2.3.1.86, 2.3.1.85, 1.1.1.100
   3-oxotetradecanoyl-acp + NADPH + H+ → NADP+ + HMA  (system)
   Genes: WP_005935309.1

Genes: WP_005935309.1, WP_005935313.1